Path2Models BMID000000142225: Histidine metabolism
Organism: Listeria monocytogenes serotype 4b str. LL195
10 reactions and 10 genes.
The model assigns no subsystems; reactions are grouped by the KEGG pathway of their KEGG reaction, so a group may be only a fragment of its pathway. Arrows are two-way because the pipeline did not curate directions.

1. 1-(5-phospho-D-ribosyl)-ATP:diphosphate phospho-alpha-D-ribosyl-transferase, EC 2.4.2.17
   ATP + 5-phosphoribosyl diphosphate <=> diphosphate(3-) + 1-(5-phospho-D-ribosyl)-ATP  (intracellular)
   Genes: BN389_06050
   KEGG R01071

2. Phosphoribosyl-ATP pyrophosphohydrolase, EC 3.6.1.31
   H(+) + diphosphate(3-) + 1-(5-phosphoribosyl)-5'-AMP <=> 1-(5-phospho-D-ribosyl)-ATP + H2O  (intracellular)
   Genes: BN389_05980
   KEGG R04035

3. 5-Amino-2-oxopentanoate:2-oxoglutarate aminotransferase, EC 2.6.1.9
   3-(imidazol-4-yl)-2-oxopropyl phosphate(2-) + L-glutamate <=> L-histidinol phosphate(1-) + 2-oxoglutarate  (intracellular)
   Genes: BN389_19500
   KEGG R03243

4. L-Histidinol-phosphate phosphohydrolase, EC 3.1.3.15
   L-histidinol(1+) + phosphate <=> L-histidinol phosphate(1-) + H2O  (intracellular)
   Genes: BN389_06060
   KEGG R03013

5. D-erythro-1-(Imidazol-4-yl)glycerol 3-phosphate hydro-lyase, EC 4.2.1.19
   3-(imidazol-4-yl)-2-oxopropyl phosphate(2-) + H2O <=> D-erythro-1-(imidazol-4-yl)glycerol 3-phosphate(2-)  (intracellular)
   Genes: BN389_06030
   KEGG R03457

6. R04558, EC 2.4.2.-, 4.1.3.-
   H(+) + D-erythro-1-(imidazol-4-yl)glycerol 3-phosphate(2-) + 5-amino-1-(5-phospho-D-ribosyl)imidazole-4-carboxamide(2-) + L-glutamate <=> 5-[(5-phospho-1-deoxy-D-ribulos-1-ylimino)methylamino]-1-(5-phospho-D-ribosyl)imidazole-4-carboxamide + L-glutamine zwitterion  (intracellular)
   Genes: BN389_06000 or BN389_06020
   KEGG R04558

7. N-(5'-Phospho-D-ribosylformimino)-5-amino-1- (5''-phospho-D-ribosyl)-4-imidazolecarboxamide ketol-isomerase, EC 5.3.1.16
   1-(5-phospho-D-ribosyl)-5-[(5-phospho-D-ribosylamino)methylideneamino]imidazole-4-carboxamide(4-) <=> 5-[(5-phospho-1-deoxy-D-ribulos-1-ylimino)methylamino]-1-(5-phospho-D-ribosyl)imidazole-4-carboxamide  (intracellular)
   Genes: BN389_06010
   KEGG R04640

8. 1-(5-phospho-D-ribosyl)-AMP 1,6-hydrolase, EC 3.5.4.19
   1-(5-phospho-D-ribosyl)-5-[(5-phospho-D-ribosylamino)methylideneamino]imidazole-4-carboxamide(4-) <=> 1-(5-phosphoribosyl)-5'-AMP + H2O  (intracellular)
   Genes: BN389_05990
   KEGG R04037

9. L-histidinal:NAD+ oxidoreductase, EC 1.1.1.23
   H2O + L-histidinal + NAD(+) <=> 2 H(+) + NADH(2-) + L-histidine zwitterion  (intracellular)
   Genes: BN389_06040
   KEGG R01163

10. L-Histidinol:NAD+ oxidoreductase, EC 1.1.1.23
   H(+) + NADH(2-) + L-histidinal <=> L-histidinol(1+) + NAD(+)  (intracellular)
   Genes: BN389_06040
   KEGG R03012

Genes: BN389_06050, BN389_06040, BN389_06060, BN389_19500, BN389_06030, BN389_06010, BN389_05990, BN389_05980, BN389_06000, BN389_06020